Biotin metabolism in Listeria monocytogenes 07PF0776
Subsystem of 1126011.4 (emmamglass/PATHGENN), a genome-scale metabolic model of Listeria monocytogenes 07PF0776. It holds 3 reactions and 3 genes.
The model file names no subsystems; reactions are grouped by the subsystem or pathway that their identifiers have in BiGG, VMH, KEGG or MetaCyc, so a group may be only a fragment of its pathway.
Gene identifiers with a prefix, such as lmf:LMOf2365_1933, appear to be sequence matches in KEGG and can belong to other species.

1. Biotin:CoA ligase (AMP-forming) (rxn00792_c), EC 6.2.1.11, 6.3.4.10, 6.3.4.11
   BIOT + ATP => Biotinyl-5-AMP + PPi  (cytosol)
   Genes: lmf:LMOf2365_1933 or wci:WS105_0555

2. Biotinyl-5'-AMP:apo-[carboxylase] ligase (AMP-forming) (rxn06864_c), EC 6.3.4.10, 6.3.4.11, 6.3.4.15
   Apo-[carboxylase] + Biotinyl-5-AMP <=> Holo-[carboxylase] + AMP + 2 H+  (cytosol)
   Genes: lmf:LMOf2365_1933 or wci:WS105_0555

3. 7,8-Diaminononanoate:carbon-dioxide cyclo-ligase (rxn27785_c), EC 6.3.3.3
   7-8-Diaminononanoate + ATP + CO2 => Dethiobiotin + ADP + Phosphate + 3 H+  (cytosol)
   Genes: sgl:SG1466